One subsystem of Bifidobacterium longum NCC2705 (yash-yadav-official/Community_FastSL), a genome-scale metabolic model of Bifidobacterium longum NCC2705: 9 reactions and 7 genes.

1. 6-Amino-2-oxohexanoate cyclation
   6-amino-2-oxohexanoic acid <=> 1-piperideine-2-carboxylate + H2O  (cytoplasm)

2. dihydrodipicolinate synthase, EC 4.3.3.7
   L-Aspartate 4-semialdehyde + pyruvate => 2,3-Dihydrodipicolinate + 2 H2O + H+  (cytoplasm)
   Genes: 206672.9.peg.906

3. dihydrodipicolinate reductase (NADPH), EC 1.3.1.26
   2,3-Dihydrodipicolinate + H+ + NADPH => NADP+ + 2,3,4,5-Tetrahydrodipicolinate  (cytoplasm)
   Genes: 206672.9.peg.907

4. tetrahydrodipicolinate succinylase, EC 2.3.1.117
   H2O + Succinyl-CoA + 2,3,4,5-Tetrahydrodipicolinate => CoA + N-Succinyl-2-L-amino-6-oxoheptanedioate  (cytoplasm)
   Genes: 206672.9.peg.1790

5. succinyldiaminopimelate transaminase, EC 2.6.1.17
   2-Oxoglutarate + N-Succinyl-LL-2,6-diaminoheptanedioate <=> L-glutamate(1-) + N-Succinyl-2-L-amino-6-oxoheptanedioate  (cytoplasm)
   Genes: 206672.9.peg.1619

6. L-2-Amino-6-oxopimelate conversion to 2,3,4,5-Tetrahydrodipicolinate (spontaneous)
   L-2-Amino-6-oxopimelate => H2O + H+ + 2,3,4,5-Tetrahydrodipicolinate  (cytoplasm)

7. succinyl-diaminopimelate desuccinylase, EC 3.5.1.18
   H2O + N-Succinyl-LL-2,6-diaminoheptanedioate => LL-2,6-Diaminoheptanedioate + Succinate  (cytoplasm)
   Genes: 206672.9.peg.1567

8. diaminopimelate epimerase, EC 5.1.1.7
   LL-2,6-Diaminoheptanedioate <=> meso-2,6-Diaminoheptanedioate  (cytoplasm)
   Genes: 206672.9.peg.94

9. diaminopimelate decarboxylase, EC 4.1.1.20
   meso-2,6-Diaminoheptanedioate + H+ => CO2 + L-lysinium(1+)  (cytoplasm)
   Genes: 206672.9.peg.1560

Genes: 206672.9.peg.1560, 206672.9.peg.94, 206672.9.peg.907, 206672.9.peg.906, 206672.9.peg.1567, 206672.9.peg.1619, 206672.9.peg.1790

Subsystem: Lysine metabolism